Terpenoid backbone biosynthesis in Lactiplantibacillus plantarum
Subsystem of Lactobacillus plantarum strain FlyG20.2.6 (Tjmoutinho/Lactobacillus), a genome-scale metabolic model of Lactiplantibacillus plantarum. It holds 9 reactions and 13 genes.
The model file names no subsystems; reactions are grouped by the subsystem or pathway that their identifiers have in BiGG, VMH, KEGG or MetaCyc, so a group may be only a fragment of its pathway.

1. ATP:(R)-mevalonate 5-phosphotransferase (rxn01607_c), EC 2.7.1.36
   ATP + Mevalonic acid <=> ADP + H+ + 5-phosphomevalonate  (cytosol)
   Genes: 1590_._609_._peg_._1874 or (1590_._609_._peg_._249 or 1590_._609_._peg_._2727 or 1590_._609_._peg_._461)

2. ATP:(R)-5-phosphomevalonate phosphotransferase (rxn02322_c), EC 2.7.4.2
   ATP + H+ + 5-phosphomevalonate <=> ADP + 5-diphosphomevalonate  (cytosol)
   Genes: 1590_._609_._peg_._1876 or 1590_._609_._peg_._1877

3. ATP:(R)-5-diphosphomevalonate carboxy-lyase (adding ATP; isopentenyl-diphosphate-forming) (rxn00829_c), EC 4.1.1.33
   ATP + 5-diphosphomevalonate => ADP + Phosphate + CO2 + Isopentenyldiphosphate  (cytosol)
   Genes: 1590_._609_._peg_._1875

4. trans,trans-Farnesyl-diphosphate:isopentenyl-diphosphate farnesyltranstransferase (rxn01486_c), EC 2.5.1.29
   Isopentenyldiphosphate + Farnesyldiphosphate => PPi + H+ + Geranylgeranyl diphosphate  (cytosol)
   Genes: 1590_._609_._peg_._1392 or 1590_._609_._peg_._1393

5. Isopentenyl-diphosphate delta3-delta2-isomerase (rxn00830_c), EC 5.3.3.2
   Isopentenyldiphosphate <=> DMAPP  (cytosol)
   Genes: 1590_._609_._peg_._1878

6. Dimethylallyl-diphosphate:isopentenyl-diphosphate (rxn01213_c), EC 2.5.1.1
   Isopentenyldiphosphate + DMAPP => PPi + H+ + Geranyldiphosphate  (cytosol)
   Genes: 1590_._609_._peg_._2926

7. Geranyl-diphosphate:isopentenyl-diphosphate geranyltrans-transferase (rxn01466_c), EC 2.5.1.10
   Isopentenyldiphosphate + Geranyldiphosphate => PPi + H+ + Farnesyldiphosphate  (cytosol)
   Genes: 1590_._609_._peg_._2926 or 1590_._609_._peg_._2926

8. Undecaprenyl diphosphate synthase (rxn09345_c), EC 2.5.1.31
   8 Isopentenyldiphosphate + Farnesyldiphosphate <=> 8 PPi + 8 H+ + Bactoprenyl diphosphate  (cytosol)
   Genes: 1590_._609_._peg_._1594

9. (R)-Mevalonate:NAD+ oxidoreductase (CoA-acetylating) (rxn01500_c), EC 1.1.1.88
   2 NAD + CoA + Mevalonic acid <=> 2 NADH + 2 H+ + HMG-CoA  (cytosol)
   Genes: 1590_._609_._peg_._701

Genes: 1590_._609_._peg_._1392, 1590_._609_._peg_._1393, 1590_._609_._peg_._1878, 1590_._609_._peg_._1875, 1590_._609_._peg_._1874, 1590_._609_._peg_._249, 1590_._609_._peg_._2727, 1590_._609_._peg_._461, 1590_._609_._peg_._701, 1590_._609_._peg_._2926, 1590_._609_._peg_._1876, 1590_._609_._peg_._1877, 1590_._609_._peg_._1594